Pathway: Carbon fixation pathways in prokaryotes - Mycobacterium sp. MOTT36Y
KEGG pathway mmm00720
Organism: Mycobacterium sp. MOTT36Y (Prokaryotes > Bacteria > Actinomycetota > Mycobacterium)
Derived from the reference map by orthology, which does not show that the pathway is active here.
Class: Metabolism > Energy metabolism

Carbon fixation is an important pathway for autotrophs living in various environments. Plants and cyanobacteria fix CO2 as organic compounds using solar energy mainly by the reductive pentose phosphate cycle (also called Calvin cycle, Calvin-Benson cycle, or Calvin-Benson-Bassham cycle). There are, at least, five additional carbon fixation pathways known to exist in autotrophic bacteria and archaea, which differ in reducing compounds, energy source, and oxygen sensitivity of enzymes. (i) The reductive citric acid cycle (Arnon-Buchanan cycle) is found in microaerophiles and anaerobes, such as green sulfur bacteria. In one complete turn of this cycle, four molecules of CO2 are fixed by the enzymes that are sensitive to oxygen, resulting in the production of one molecule of oxaloacetate, which is itself an intermediate of the cycle. (ii) The reductive acetyl-CoA pathway (Wood-Ljungdahl pathway) is found in strictly anaerobic bacteria and archaea (Proteobacteria, Planctomycetes, Spirochaetes, and Euryarchaeota), some of which are methane-forming. A bifunctional enzyme, carbon monoxide dehydrogenase/acetyl-CoA synthase, catalyzes the reactions from CO2 to CO and from CO2 to a methyl group, and then to generate acetyl-CoA. (iii) The 3-hydroxypropionate bicycle is found in some green non-sulphur bacteria of the family Chloroflexaceae. In one complete turn of this bicycle, three molecules of bicarbonate are converted into one molecule of pyruvate. In addition, this bicycle provides the secondary benefit of useful intermediates for biosynthesis: acetyl-CoA, glyoxylate, and succinyl-CoA. (iv) The hydroxypropionate-hydroxybutyrate cycle is found in aerobic Crenarchaeota, Acidianus, Metallosphaera, and Sulfolobales. Some of the intermediates and the carboxylation reactions are the same as in the 3-hydroxypropionate bicycle. One complete turn of this cycle generates two molecules of acetyl-CoA, one of which is reutilized in the the cycle and the other is removed for cell material biosynthesis. (v) The dicarboxylate-hydroxybutyrate cycle was named after its intermediates: succinate (a kind of dicarboxylate) and hydroxybutyrate. This cycle has been found only in Ignicoccus hospitals, a strictly anaerobic hyperthermophilic archaea. Recent genome study suggests that this cycle may exist in Desulfurococcales (to which Ignicoccus belongs) and Thermoproteales (a taxon close to the origin of archaea). The first half of the cycle, from acetyl-CoA to succinate-CoA, corresponds to the reductive citric acid cycle and the latter half of the cycle, from succinate-CoA to two molecules of acetyl-CoA, corresponds to the hydroxypropionate-hydroxybutyrate cycle.

Phosphate acetyltransferase-acetate kinase pathway, acetyl-CoA => acetate (module M00579, complete in this genome)
1) Acetyl-CoA <=> Acetyl phosphate. Acetyl-CoA + Orthophosphate <=> CoA + Acetyl phosphate (R00230, EC 2.3.1.8). Catalysed by phosphate acetyltransferase: W7S_23440.
2) Acetyl phosphate <=> Acetate. ATP + Acetate <=> ADP + Acetyl phosphate (R00315, EC 2.7.2.1). Catalysed by acetate kinase: W7S_23435.

Reductive citrate cycle (Arnon-Buchanan cycle) (module M00173, partly present)
1) Acetyl-CoA => Pyruvate. 2 Reduced ferredoxin + Acetyl-CoA + CO2 + 2 H+ <=> 2 Oxidized ferredoxin + Pyruvate + CoA (R01196, EC 1.2.7.11). Catalysed by 2-oxoglutarate/2-oxoacid ferredoxin oxidoreductase subunit alpha: W7S_07555; 2-oxoglutarate/2-oxoacid ferredoxin oxidoreductase subunit beta: W7S_07560.
2) Pyruvate => Phosphoenolpyruvate. ATP + Pyruvate + H2O <=> AMP + Phosphoenolpyruvate + Orthophosphate (R00199, EC 2.7.9.2). Catalysed by pyruvate, water dikinase: W7S_08620, W7S_08650. Alternatively: ATP + Pyruvate + Orthophosphate <=> AMP + Phosphoenolpyruvate + Diphosphate (R00206, EC 2.7.9.1). Catalysed by pyruvate, orthophosphate dikinase: W7S_05670, W7S_08600.
3) Phosphoenolpyruvate => Oxaloacetate. Orthophosphate + Oxaloacetate <=> H2O + Phosphoenolpyruvate + CO2 (R00345, EC 4.1.1.31). Catalysed by phosphoenolpyruvate carboxylase: W7S_15990.
Alternative to steps 2-3: Pyruvate => Oxaloacetate. ATP + Pyruvate + HCO3- <=> ADP + Orthophosphate + Oxaloacetate (R00344, EC 6.4.1.1). Catalysed by pyruvate carboxylase: W7S_01465.
4) Oxaloacetate => (S)-Malate. (S)-Malate + NAD+ <=> Oxaloacetate + NADH + H+ (R00342, EC 1.1.1.37). Catalysed by malate dehydrogenase: W7S_06285.
5) (S)-Malate <=> Fumarate. (S)-Malate <=> Fumarate + H2O (R01082, EC 4.2.1.2). Catalysed by fumarate hydratase, class II: fumC (W7S_05510).
6) Fumarate <=> Succinate. Quinone + Succinate <=> Hydroquinone + Fumarate (R02164, EC 1.3.5.1). Catalysed by succinate dehydrogenase flavoprotein subunit: sdhA (W7S_20785), sdhA (W7S_24145); succinate dehydrogenase iron-sulfur subunit: W7S_09215, sdhB (W7S_20790), W7S_24150; succinate dehydrogenase cytochrome b subunit: W7S_20775; succinate dehydrogenase membrane anchor subunit: W7S_20780.
7) Succinate => Succinyl-CoA. ATP + Succinate + CoA <=> ADP + Orthophosphate + Succinyl-CoA (R00405, EC 6.2.1.5). Catalysed by succinyl-CoA synthetase alpha subunit: W7S_04670; succinyl-CoA synthetase beta subunit: sucC (W7S_04665).
8) Succinyl-CoA => 2-Oxoglutarate. 2 Reduced ferredoxin + Succinyl-CoA + CO2 + 2 H+ <=> 2 Oxidized ferredoxin + 2-Oxoglutarate + CoA (R01197, EC 1.2.7.11, 1.2.7.3). Catalysed by 2-oxoglutarate/2-oxoacid ferredoxin oxidoreductase subunit alpha: W7S_07555; 2-oxoglutarate/2-oxoacid ferredoxin oxidoreductase subunit beta: W7S_07560.
9) 2-Oxoglutarate => Isocitrate. Isocitrate + NADP+ <=> 2-Oxoglutarate + CO2 + NADPH + H+ (R00267, EC 1.1.1.42). Catalysed by isocitrate dehydrogenase: W7S_20855, W7S_20860.
10) Isocitrate => cis-Aconitate. Isocitrate <=> cis-Aconitate + H2O (R01900, EC 4.2.1.3). Catalysed by aconitate hydratase: W7S_09195, W7S_15605.
11) cis-Aconitate => Citrate. Citrate <=> cis-Aconitate + H2O (R01325, EC 4.2.1.3). Catalysed by aconitate hydratase: W7S_09195, W7S_15605.
12) Citrate => (3S)-Citryl-CoA. Reaction R01322. No gene is listed for this step.
13) (3S)-Citryl-CoA => Oxaloacetate + Acetyl-CoA. Reaction R00354. No gene is listed for this step.

Further reactions
Acetyl-CoA => Malonyl-CoA. ATP + Acetyl-CoA + HCO3- <=> ADP + Orthophosphate + Malonyl-CoA (R00742, EC 6.4.1.2). Catalysed by acetyl-CoA carboxylase biotin carboxyl carrier protein: W7S_20080.
(S)-Methylmalonyl-CoA => (R)-Methylmalonyl-CoA. (R)-Methylmalonyl-CoA <=> (S)-Methylmalonyl-CoA (R02765, EC 5.1.99.1). Catalysed by methylmalonyl-CoA/ethylmalonyl-CoA epimerase: W7S_06725.
(R)-Methylmalonyl-CoA <=> Succinyl-CoA (R00833, EC 5.4.99.2). Catalysed by methylmalonyl-CoA mutase: W7S_15470, W7S_15475; methylmalonyl-CoA mutase, N-terminal domain: W7S_03460; methylmalonyl-CoA mutase, C-terminal domain: W7S_03465.
2-Methylfumaryl-CoA <=> 3-Methylfumaryl-CoA (R09283, EC 5.4.1.3). Catalysed by 2-methylfumaryl-CoA isomerase: W7S_06865.
3-Methylfumaryl-CoA => (3S)-Citramalyl-CoA. 3-Methylfumaryl-CoA + H2O <=> (3S)-Citramalyl-CoA (R09282, EC 4.2.1.153). Catalysed by 3-methylfumaryl-CoA hydratase: W7S_08350.
Acetoacetyl-CoA => Acetyl-CoA. 2 Acetyl-CoA <=> CoA + Acetoacetyl-CoA (R00238, EC 2.3.1.9). Catalysed by acetyl-CoA C-acetyltransferase: W7S_02505, W7S_02570, W7S_02675, W7S_04175, W7S_04470, W7S_04675, W7S_05400, W7S_06730, W7S_06860, W7S_06980, W7S_08275, W7S_08285, W7S_08680, W7S_10965, W7S_13015, W7S_13740, W7S_18865, W7S_24175.
10-Formyltetrahydrofolate => 5,10-Methenyltetrahydrofolate. 5,10-Methenyltetrahydrofolate + H2O <=> 10-Formyltetrahydrofolate + H+ (R01655, EC 3.5.4.9). Catalysed by methylenetetrahydrofolate dehydrogenase (NADP+) / methenyltetrahydrofolate cyclohydrolase: W7S_20950.
5,10-Methenyltetrahydrofolate => 5,10-Methylenetetrahydrofolate. 5,10-Methylenetetrahydrofolate + NADP+ <=> 5,10-Methenyltetrahydrofolate + NADPH (R01220, EC 1.5.1.5). Catalysed by methylenetetrahydrofolate dehydrogenase (NADP+) / methenyltetrahydrofolate cyclohydrolase: W7S_20950.
Acetate => Acetyl-CoA. ATP + Acetate + CoA <=> AMP + Diphosphate + Acetyl-CoA (R00235, EC 6.2.1.1). Catalysed by acetyl-CoA synthetase: W7S_01995.

Modules complete in this genome
Phosphate acetyltransferase-acetate kinase pathway, acetyl-CoA => acetate (M00579)
